# Arginine biosynthesis - Methanobacterium sp. MB1
KEGG pathway meth00220
Organism: Methanobacterium sp. MB1 (Prokaryotes > Archaea > Methanobacteriota > Methanobacterium)
Genes are placed on KEGG's reference pathway by orthology. The organism may not use every step.
Class: Metabolism > Amino acid metabolism

[Ornithine biosynthesis, glutamate => ornithine (module M00028, complete in this genome)]
1. L-Glutamate => N-Acetyl-L-glutamate. Acetyl-CoA + L-Glutamate <=> CoA + N-Acetyl-L-glutamate (R00259, EC 2.3.1.1). Catalysed by glutamate N-acetyltransferase / amino-acid N-acetyltransferase: argJ (MBMB1_0944).
2. N-Acetyl-L-glutamate => N-Acetyl-L-glutamate 5-phosphate. ATP + N-Acetyl-L-glutamate <=> ADP + N-Acetyl-L-glutamate 5-phosphate (R02649, EC 2.7.2.8). Catalysed by acetylglutamate kinase: argB (MBMB1_0867).
3. N-Acetyl-L-glutamate 5-phosphate => N-Acetyl-L-glutamate 5-semialdehyde. N-Acetyl-L-glutamate 5-semialdehyde + Orthophosphate + NADP+ <=> N-Acetyl-L-glutamate 5-phosphate + NADPH + H+ (R03443, EC 1.2.1.38). Catalysed by N-acetyl-gamma-glutamyl-phosphate reductase: argC (MBMB1_0865).
4. N-Acetyl-L-glutamate 5-semialdehyde => N-Acetylornithine. N-Acetylornithine + 2-Oxoglutarate <=> N-Acetyl-L-glutamate 5-semialdehyde + L-Glutamate (R02283, EC 2.6.1.11). Catalysed by acetylornithine/N-succinyldiaminopimelate aminotransferase: argD (MBMB1_2020).
5. N-Acetylornithine <=> L-Ornithine. N-Acetylornithine + L-Glutamate <=> L-Ornithine + N-Acetyl-L-glutamate (R02282, EC 2.3.1.35). Catalysed by glutamate N-acetyltransferase / amino-acid N-acetyltransferase: argJ.

[Arginine biosynthesis, ornithine => arginine (module M00844, complete in this genome)]
1. Carbamoyl phosphate + L-Ornithine => L-Citrulline. Carbamoyl phosphate + L-Ornithine <=> Orthophosphate + L-Citrulline (R01398, EC 2.1.3.3). Catalysed by ornithine carbamoyltransferase: argF (MBMB1_2060).
2. L-Citrulline + L-Aspartate => N-(L-Arginino)succinate. ATP + L-Citrulline + L-Aspartate <=> AMP + Diphosphate + N-(L-Arginino)succinate (R01954, EC 6.3.4.5). Catalysed by argininosuccinate synthase: argG (MBMB1_1819).
3. N-(L-Arginino)succinate => L-Arginine + Fumarate. N-(L-Arginino)succinate <=> Fumarate + L-Arginine (R01086, EC 4.3.2.1). Catalysed by argininosuccinate lyase: argH (MBMB1_1387).

[Ornithine-ammonia cycle (module M00978, partly present)]
1. Ammonia => L-Glutamine. ATP + L-Glutamate + Ammonia <=> ADP + Orthophosphate + L-Glutamine (R00253, EC 6.3.1.2). Catalysed by glutamine synthetase: glnA1 (MBMB1_0148), glnA3 (MBMB1_0586).
2. L-Glutamine => Carbamoyl phosphate. 2 ATP + L-Glutamine + HCO3- + H2O <=> 2 ADP + Orthophosphate + L-Glutamate + Carbamoyl phosphate (R00575, EC 6.3.5.5). Catalysed by carbamoyl-phosphate synthase large subunit: carB (MBMB1_0462); carbamoyl-phosphate synthase small subunit: carA (MBMB1_0463).
3. Carbamoyl phosphate => L-Citrulline. Reaction R01398 (argF), as in step 1 of module M00844.
4. L-Citrulline => N-(L-Arginino)succinate. Reaction R01954 (argG), as in step 2 of module M00844.
5. N-(L-Arginino)succinate => L-Arginine. Reaction R01086 (argH), as in step 3 of module M00844.
6. L-Arginine => CO2 + Ammonia. Reaction R13308. No gene is listed for this step.

[Further reactions]
- L-Glutamate <=> Ammonia. L-Glutamate + NADP+ + H2O <=> 2-Oxoglutarate + Ammonia + NADPH + H+ (R00248, EC 1.4.1.4). Catalysed by glutamate dehydrogenase (NADP+): gdh (MBMB1_0817).
- L-Glutamine => Ammonia. L-Glutamine + H2O <=> L-Glutamate + Ammonia (R00256, EC 3.5.1.2, 6.3.5.5). Catalysed by carbamoyl-phosphate synthase large subunit: carB; carbamoyl-phosphate synthase small subunit: carA; phosphoribosylformylglycinamidine synthase subunit PurQ / glutaminase: purQ (MBMB1_0620).
- 2-Oxoglutarate => L-Glutamate. L-Aspartate + 2-Oxoglutarate <=> Oxaloacetate + L-Glutamate (R00355, EC 2.6.1.1). Catalysed by aspartate aminotransferase: MBMB1_1259, MBMB1_1394.

[Modules complete in this genome]
- Ornithine biosynthesis, glutamate => ornithine (M00028)
- Arginine biosynthesis, ornithine => arginine (M00844)
